Folate biosynthesis - Tardiphaga sp. vice278
KEGG pathway tarc00790
Organism: Tardiphaga sp. vice278 (Prokaryotes > Bacteria > Alphaproteobacteria > Tardiphaga)
Projected from a reference pathway through KEGG orthologs, so not all of it need apply to this organism.
Only part of this genome's gene assignments is listed here.
Class: Metabolism > Metabolism of cofactors and vitamins

Reactions:
* GTP => 2,5-Diamino-6-(5-phospho-D-ribosylamino)pyrimidin-4(3H)-one. GTP + 4 H2O <=> Formate + 2,5-Diamino-6-(5-phospho-D-ribosylamino)pyrimidin-4(3H)-one + 2 Orthophosphate (R00425, EC 3.5.4.25). Catalysed by 3,4-dihydroxy 2-butanone 4-phosphate synthase / GTP cyclohydrolase II: ribB (FNL53_06340).
* 7-Carboxy-7-carbaguanine => 7-Cyano-7-carbaguanine. 2 ATP + Ammonia + 7-Carboxy-7-carbaguanine <=> 2 AMP + 2 Diphosphate + 7-Cyano-7-carbaguanine (R09978, EC 6.3.4.20). Catalysed by 7-cyano-7-deazaguanine synthase: queC (FNL53_15945).
* 7-Cyano-7-carbaguanine => 7-Aminomethyl-7-carbaguanine. 7-Aminomethyl-7-carbaguanine + 2 NADP+ <=> 7-Cyano-7-carbaguanine + 2 NADPH + 2 H+ (R07605, EC 1.7.1.13). Catalysed by 7-cyano-7-deazaguanine reductase: queF (FNL53_14190).
* GTP => (8S)-3',8-Cyclo-7,8-dihydroguanosine 5'-triphosphate. GTP + S-Adenosyl-L-methionine + Reduced acceptor <=> (8S)-3',8-Cyclo-7,8-dihydroguanosine 5'-triphosphate + 5'-Deoxyadenosine + L-Methionine + Acceptor (R09394, EC 4.1.99.22). Catalysed by GTP 3',8-cyclase: moaA (FNL53_12615).
* (8S)-3',8-Cyclo-7,8-dihydroguanosine 5'-triphosphate => Precursor Z. (8S)-3',8-Cyclo-7,8-dihydroguanosine 5'-triphosphate + H2O <=> Precursor Z + Diphosphate (R11372, EC 4.6.1.17). Catalysed by cyclic pyranopterin monophosphate synthase: moaC (FNL53_14105).
* Molybdopterin => Adenylated molybdopterin. ATP + Molybdopterin <=> Diphosphate + Adenylated molybdopterin (R09726, EC 2.7.7.75). Catalysed by molybdopterin adenylyltransferase: moaB (FNL53_24285).

Modules complete in this genome:
* PreQ1 biosynthesis, GTP => 7-Aminomethyl-7-deazaguanine (M00988)
